One subsystem of AGORA2 Enterococcus faecium 9731352 4, a genome-scale metabolic model of Enterococcus faecium 9731352 4, version 2.01: 8 reactions and 4 genes.

- Arabinotriose + 2 H2O -> 3 L-arabinose in the extracellular space. arabinotriose arabinosidase (EC 3.2.1.55), encoded by SGE_RS14660 or SGE_RS14685. MetaNetX MNXR80461.
- 2 H2O + Kestose (2 fru, 1 glc inulin-type fructo-oligosaccharide) -> 2 D-Fructose + D-glucose in the extracellular space. Beta-2-1 fructan degradation, extracellular (EC 3.2.1.65), no gene assigned.
- 4 H2O + Kestopentaose (4 fru, 1 glc inulin-type fructo-oligosaccharide) -> 4 D-Fructose + D-glucose in the extracellular space. Beta-2-1 fructan degradation, extracellular (EC 3.2.1.65), no gene assigned.
- 3 H2O + Kestotetraose (3 fru, 1 glc inulin-type fructo-oligosaccharide) -> 3 D-Fructose + D-glucose in the extracellular space. Beta-2-1 fructan degradation, extracellular (EC 3.2.1.65), no gene assigned.
- H2O + Stachyose <-> D-Galactose + Raffinose in the cytosol. a-galactosidase (stachyose) (EC 3.2.1.22), encoded by SGE_RS07995. MetaNetX MNXR35877.
- H2O + Raffinose -> D-Galactose + Sucrose in the cytosol. Raffinose galactohydrolase (EC 3.2.1.22), encoded by SGE_RS07995. MetaNetX MNXR32322.
- H2O + Raffinose -> D-Fructose + Melibiose in the cytosol. raffinose hydrolyzing enzyme (EC 3.2.1.26), encoded by SGE_RS04545. MetaNetX MNXR84097.
- H2O + Melibiose -> D-Galactose + D-glucose in the cytosol. a-galactosidase (melibiose) (EC 3.2.1.22), encoded by SGE_RS07995. MetaNetX MNXR93706.

Subsystem: Plant polysaccharide degradation